A KEGG organism pathway
Organism: Orbus mooreae (Prokaryotes > Bacteria > other Gammaproteobacteria > Orbus) (part 3 of 6)
The steps and any description are KEGG's general ones. This genome's genes are matched to them by orthology.

Reaction sequence 35
Step 1: Octanoyl-[acp] <=> [Lipoyl-carrier protein E2]-N6-octanoyl-L-lysine. Octanoyl-[acp] + Lipoyl-carrier protein E2 <=> [Lipoyl-carrier protein E2]-N6-octanoyl-L-lysine + Acyl-carrier protein (R12427, EC 2.3.1.181). Catalysed by lipoyl(octanoyl) transferase: lipB (RHO11_00515).
Step 2: [Lipoyl-carrier protein E2]-N6-octanoyl-L-lysine <=> Enzyme N6-(dihydrolipoyl)lysine. [Lipoyl-carrier protein E2]-N6-octanoyl-L-lysine + [Fe-S] cluster scaffold protein carrying a [4Fe-4S]2+ cluster + 2 S-Adenosyl-L-methionine + 2 Reduced [2Fe-2S] ferredoxin + 8 H+ <=> Enzyme N6-(dihydrolipoyl)lysine + [Fe-S] cluster scaffold protein + 2 Hydrogen sulfide + 4 Fe2+ + 2 L-Methionine + 2 5'-Deoxyadenosine + 2 Oxidized [2Fe-2S] ferredoxin (R12423, EC 2.8.1.8). Catalysed by lipoyl synthase: lipA (RHO11_00510).
Step 3: From the substrate of step 1: Octanoyl-[acp] <=> [Glycine cleavage system H]-N6-octanoyl-L-lysine. Octanoyl-[acp] + Glycine cleavage system H <=> [Glycine cleavage system H]-N6-octanoyl-L-lysine + Acyl-carrier protein (R12428, EC 2.3.1.181). Catalysed by lipoyl(octanoyl) transferase: lipB.
Step 4: [Glycine cleavage system H]-N6-octanoyl-L-lysine <=> Dihydrolipoylprotein. [Glycine cleavage system H]-N6-octanoyl-L-lysine + [Fe-S] cluster scaffold protein carrying a [4Fe-4S]2+ cluster + 2 S-Adenosyl-L-methionine + 2 Reduced [2Fe-2S] ferredoxin + 8 H+ <=> Dihydrolipoylprotein + [Fe-S] cluster scaffold protein + 2 Hydrogen sulfide + 4 Fe2+ + 2 L-Methionine + 2 5'-Deoxyadenosine + 2 Oxidized [2Fe-2S] ferredoxin (R12424, EC 2.8.1.8). Catalysed by lipoyl synthase: lipA.

Reaction sequence 36
Step 1: 5-(2-Hydroxyethyl)-4-methylthiazole <=> 4-Methyl-5-(2-phosphooxyethyl)thiazole. ATP + 5-(2-Hydroxyethyl)-4-methylthiazole <=> ADP + 4-Methyl-5-(2-phosphooxyethyl)thiazole (R04448, EC 2.7.1.50). Catalysed by hydroxyethylthiazole kinase: thiM (RHO11_07990).
Step 2: New starting compound: 4-Amino-5-hydroxymethyl-2-methylpyrimidine <=> 4-Amino-2-methyl-5-(phosphooxymethyl)pyrimidine. ATP + 4-Amino-5-hydroxymethyl-2-methylpyrimidine <=> ADP + 4-Amino-2-methyl-5-(phosphooxymethyl)pyrimidine (R03471, EC 2.7.1.49). Catalysed by hydroxymethylpyrimidine/phosphomethylpyrimidine kinase: thiD (RHO11_07980).
Step 3: 4-Amino-2-methyl-5-(phosphooxymethyl)pyrimidine <=> 4-Amino-5-hydroxymethyl-2-methylpyrimidine diphosphate. ATP + 4-Amino-2-methyl-5-(phosphooxymethyl)pyrimidine <=> ADP + 4-Amino-5-hydroxymethyl-2-methylpyrimidine diphosphate (R04509, EC 2.7.4.7). Catalysed by hydroxymethylpyrimidine/phosphomethylpyrimidine kinase: thiD.
Step 4: 4-Amino-5-hydroxymethyl-2-methylpyrimidine diphosphate + 4-Methyl-5-(2-phosphooxyethyl)thiazole <=> Thiamin monophosphate. 4-Amino-5-hydroxymethyl-2-methylpyrimidine diphosphate + 4-Methyl-5-(2-phosphooxyethyl)thiazole <=> Diphosphate + Thiamin monophosphate (R03223, EC 2.5.1.3). Catalysed by thiamine-phosphate pyrophosphorylase: thiE (RHO11_07985).

Reaction sequence 37
Step 1: 3-Phospho-D-glycerate <=> 3-Phosphonooxypyruvate. 3-Phospho-D-glycerate + NAD+ <=> 3-Phosphonooxypyruvate + NADH + H+ (R01513, EC 1.1.1.95). Catalysed by D-3-phosphoglycerate dehydrogenase / 2-oxoglutarate reductase: serA (RHO11_09055).
Step 2: 3-Phosphonooxypyruvate <=> O-Phospho-L-serine. O-Phospho-L-serine + 2-Oxoglutarate <=> 3-Phosphonooxypyruvate + L-Glutamate (R04173, EC 2.6.1.52). Catalysed by phosphoserine aminotransferase: serC (RHO11_04200).
Step 3: O-Phospho-L-serine <=> L-Serine. O-Phospho-L-serine + H2O <=> L-Serine + Orthophosphate (R00582, EC 3.1.3.3). Catalysed by phosphoserine phosphatase: serB (RHO11_12470).

Reaction sequence 38
Step 1: Chorismate <=> Prephenate (R01715, EC 5.4.99.5). Catalysed by chorismate mutase / prephenate dehydratase: pheA (RHO11_07385); chorismate mutase / prephenate dehydrogenase: tyrA (RHO11_11795).
Step 2: Prephenate <=> Phenylpyruvate. Prephenate <=> Phenylpyruvate + H2O + CO2 (R01373, EC 4.2.1.51, 4.2.1.91). Catalysed by cyclohexadienyl dehydratase: RHO11_01230; chorismate mutase / prephenate dehydratase: pheA.
Step 3: Phenylpyruvate <=> L-Phenylalanine. L-Phenylalanine + 2-Oxoglutarate <=> Phenylpyruvate + L-Glutamate (R00694, EC 2.6.1.1, 2.6.1.57, 2.6.1.9). Catalysed by aspartate aminotransferase: RHO11_09340; histidinol-phosphate aminotransferase: hisC; aromatic-amino-acid transaminase: RHO11_12985.

Reaction sequence 39
Step 1: Chorismate <=> Prephenate. Reaction R01715 (pheA, tyrA), as in step 1 of reaction sequence 38.
Step 2: Prephenate <=> 3-(4-Hydroxyphenyl)pyruvate. Prephenate + NAD+ <=> 3-(4-Hydroxyphenyl)pyruvate + CO2 + NADH + H+ (R01728, EC 1.3.1.12). Catalysed by chorismate mutase / prephenate dehydrogenase: tyrA.
Step 3: 3-(4-Hydroxyphenyl)pyruvate <=> L-Tyrosine. L-Tyrosine + 2-Oxoglutarate <=> 3-(4-Hydroxyphenyl)pyruvate + L-Glutamate (R00734, EC 2.6.1.1, 2.6.1.57, 2.6.1.9). Catalysed by aspartate aminotransferase: RHO11_09340; histidinol-phosphate aminotransferase: hisC; aromatic-amino-acid transaminase: RHO11_12985.

Reaction sequence 40
Step 1: L-Glutamate <=> L-Glutamyl 5-phosphate. ATP + L-Glutamate <=> ADP + L-Glutamyl 5-phosphate (R00239, EC 2.7.2.11). Catalysed by glutamate 5-kinase: proB (RHO11_01005).
Step 2: L-Glutamyl 5-phosphate <=> L-Glutamate 5-semialdehyde. L-Glutamate 5-semialdehyde + Orthophosphate + NADP+ <=> L-Glutamyl 5-phosphate + NADPH + H+ (R03313, EC 1.2.1.41). Catalysed by glutamate-5-semialdehyde dehydrogenase: proA (RHO11_01015).
Step 3: L-Glutamate 5-semialdehyde <=> (S)-1-Pyrroline-5-carboxylate. L-Glutamate 5-semialdehyde <=> (S)-1-Pyrroline-5-carboxylate + H2O (R03314). Non-enzymatic.
Step 4: (S)-1-Pyrroline-5-carboxylate <=> L-Proline. L-Proline + NADP+ <=> (S)-1-Pyrroline-5-carboxylate + NADPH + H+ (R01251, EC 1.5.1.2). Catalysed by pyrroline-5-carboxylate reductase: proC (RHO11_01260), proC (RHO11_08130).

Reaction sequence 41
Step 1: alpha-D-Glucose <=> alpha-D-Glucose 6-phosphate. Reaction R01786 (RHO11_02975), as in step 1 of reaction sequence 7.
Step 2: alpha-D-Glucose 6-phosphate <=> D-Glucose 1-phosphate. D-Glucose 1-phosphate <=> alpha-D-Glucose 6-phosphate (R00959, EC 5.4.2.2). Catalysed by phosphoglucomutase: pgm (RHO11_06345).
Step 3: D-Glucose 1-phosphate <=> UDP-glucose. UTP + D-Glucose 1-phosphate <=> Diphosphate + UDP-glucose (R00289, EC 2.7.7.9). Catalysed by UTP--glucose-1-phosphate uridylyltransferase: galU (RHO11_13000).

Reaction sequence 42
Step 1: Nitrate <=> Nitrite. Nitrite + Acceptor + H2O <=> Nitrate + Reduced acceptor (R00798, EC 1.7.99.-). Catalysed by nitrate reductase / nitrite oxidoreductase, alpha subunit: RHO11_02430; nitrate reductase / nitrite oxidoreductase, beta subunit: narH (RHO11_02435); nitrate reductase gamma subunit: narI (RHO11_02445). Alternatively: Nitrate + Hydroquinone <=> Nitrite + Quinone + H2O (R09497, EC 1.7.5.1). Catalysed by nitrate reductase / nitrite oxidoreductase, alpha subunit: RHO11_02430; nitrate reductase / nitrite oxidoreductase, beta subunit: narH; nitrate reductase gamma subunit: narI.
Step 2: Nitrite <=> Ammonia. Ammonia + 3 NAD+ + 2 H2O <=> Nitrite + 3 NADH + 3 H+ (R00787, EC 1.7.1.15). Catalysed by nitrite reductase (NADH) large subunit: nirB (RHO11_08660); nitrite reductase (NADH) small subunit: nirD (RHO11_08665).

Reaction sequence 43
Step 1: Phosphatidate <=> CDP-diacylglycerol. CTP + Phosphatidate <=> Diphosphate + CDP-diacylglycerol (R01799, EC 2.7.7.41). Catalysed by phosphatidate cytidylyltransferase: RHO11_07105, RHO11_07890.
Step 2: CDP-diacylglycerol <=> Phosphatidylserine. CDP-diacylglycerol + L-Serine <=> CMP + Phosphatidylserine (R01800, EC 2.7.8.8). Catalysed by CDP-diacylglycerol---serine O-phosphatidyltransferase: pssA (RHO11_04155).
Step 3: Phosphatidylserine <=> Phosphatidylethanolamine. Phosphatidylserine <=> Phosphatidylethanolamine + CO2 (R02055, EC 4.1.1.65). Catalysed by phosphatidylserine decarboxylase: asd (RHO11_00355).

Reaction sequence 44
Step 1: Carbamoyl phosphate + L-Ornithine <=> L-Citrulline. Carbamoyl phosphate + L-Ornithine <=> Orthophosphate + L-Citrulline (R01398, EC 2.1.3.3). Catalysed by ornithine carbamoyltransferase: argF (RHO11_12260).
Step 2: L-Citrulline + L-Aspartate <=> N-(L-Arginino)succinate. ATP + L-Citrulline + L-Aspartate <=> AMP + Diphosphate + N-(L-Arginino)succinate (R01954, EC 6.3.4.5). Catalysed by argininosuccinate synthase: RHO11_12630.
Step 3: N-(L-Arginino)succinate <=> L-Arginine + Fumarate. N-(L-Arginino)succinate <=> Fumarate + L-Arginine (R01086, EC 4.3.2.1). Catalysed by argininosuccinate lyase: argH (RHO11_12635).

Reaction sequence 45
Step 1: 6-Sulfo-beta-D-quinovose <=> 6-Deoxy-6-sulfo-D-fructose (R10765, EC 5.3.1.31). Catalysed by sulfoquinovose isomerase: RHO11_10635.
Step 2: 6-Deoxy-6-sulfo-D-fructose <=> 6-Deoxy-6-sulfo-D-fructose 1-phosphate. ATP + 6-Deoxy-6-sulfo-D-fructose <=> ADP + 6-Deoxy-6-sulfo-D-fructose 1-phosphate (R10970, EC 2.7.1.184). Catalysed by sulfofructose kinase: RHO11_10665.
Step 3: 6-Deoxy-6-sulfo-D-fructose 1-phosphate <=> (2S)-3-Sulfolactaldehyde. 6-Deoxy-6-sulfo-D-fructose 1-phosphate <=> Glycerone phosphate + (2S)-3-Sulfolactaldehyde (R10760, EC 4.1.2.57). Catalysed by sulfofructosephosphate aldolase: RHO11_10675.
Step 4: (2S)-3-Sulfolactaldehyde <=> (2S)-2,3-Dihydroxypropane-1-sulfonate. (2S)-2,3-Dihydroxypropane-1-sulfonate + NAD+ <=> (2S)-3-Sulfolactaldehyde + NADH + H+ (R10719, EC 1.1.1.373). Catalysed by 4-hydroxybutyrate dehydrogenase / sulfolactaldehyde 3-reductase: yihU (RHO11_10670).

Reaction sequence 46
Step 1: D-Fructose 6-phosphate <=> D-Mannose 6-phosphate. D-Mannose 6-phosphate <=> D-Fructose 6-phosphate (R00772, EC 5.3.1.8). Catalysed by mannose-6-phosphate isomerase: manA (RHO11_05530).
Step 2: D-Mannose 6-phosphate <=> D-Mannose 1-phosphate (R01818, EC 5.4.2.8). Catalysed by phosphomannomutase: cpsG (RHO11_07550).
Step 3: D-Mannose 1-phosphate <=> GDP-mannose. GTP + D-Mannose 1-phosphate <=> Diphosphate + GDP-mannose (R00885, EC 2.7.7.13). Catalysed by mannose-1-phosphate guanylyltransferase: RHO11_07555.

Reaction sequence 47
Step 1: L-Serine <=> O-Acetyl-L-serine. L-Serine + Acetyl-CoA <=> O-Acetyl-L-serine + CoA (R00586, EC 2.3.1.30). Catalysed by serine O-acetyltransferase: cysE (RHO11_08345).
Step 2: O-Acetyl-L-serine + Hydrogen sulfide <=> L-Cysteine. O-Acetyl-L-serine + Hydrogen sulfide <=> L-Cysteine + Acetate (R00897, EC 2.5.1.47). Catalysed by cysteine synthase: cysK (RHO11_01515).

Reaction sequence 48
Step 1: L-Glutamate <=> gamma-L-Glutamyl-L-cysteine. ATP + L-Glutamate + L-Cysteine <=> ADP + Orthophosphate + gamma-L-Glutamyl-L-cysteine (R00894, EC 6.3.2.2). Catalysed by glutamate---cysteine ligase: gshA (RHO11_03605).
Step 2: gamma-L-Glutamyl-L-cysteine <=> Glutathione. ATP + gamma-L-Glutamyl-L-cysteine + Glycine <=> ADP + Orthophosphate + Glutathione (R00497, EC 6.3.2.3). Catalysed by glutathione synthase: gshB (RHO11_00775).

Reaction sequence 49
Step 1: Acetyl-CoA <=> Acetyl phosphate. Acetyl-CoA + Orthophosphate <=> CoA + Acetyl phosphate (R00230, EC 2.3.1.8). Catalysed by phosphate acetyltransferase: pta (RHO11_01560).
Step 2: Acetyl phosphate <=> Acetate. ATP + Acetate <=> ADP + Acetyl phosphate (R00315, EC 2.7.2.1). Catalysed by acetate kinase: RHO11_01555.

Reaction sequence 50 (genes listed for only part of it)
Step 1: Acetyl-CoA + Oxaloacetate <=> Citrate. Reaction R00351 (RHO11_00570), as in step 1 of reaction sequence 15.
Step 2: Citrate <=> Isocitrate. Reaction R01325 (RHO11_00560), as in step 2 of reaction sequence 15. Then: Reaction R01900 (RHO11_00560), as in step 2 of reaction sequence 15. Alternatively: Reaction R01324 (RHO11_00560), as in step 2 of reaction sequence 15.
Step 3: Isocitrate <=> 2-Oxoglutarate. Reaction R01899 (icd), as in step 3 of reaction sequence 15. Then: Reaction R00268 (icd), as in step 3 of reaction sequence 15. Alternatively: Reaction R00267 (icd), as in step 3 of reaction sequence 15.
Step 4: 2-Oxoglutarate + Enzyme N6-(lipoyl)lysine => [Dihydrolipoyllysine-residue succinyltransferase] S-succinyldihydrolipoyllysine. Reaction R00621 then R03316 or R01700. No gene is listed for this step.
Step 5: [Dihydrolipoyllysine-residue succinyltransferase] S-succinyldihydrolipoyllysine => Succinyl-CoA + Enzyme N6-(dihydrolipoyl)lysine. Reaction R02570. No gene is listed for this step.
Step 6: Enzyme N6-(dihydrolipoyl)lysine <=> Enzyme N6-(lipoyl)lysine. Reaction R07618 (lpdA), as in step 4 of reaction sequence 33.
Step 7: Succinyl-CoA <=> Succinate. ATP + Succinate + CoA <=> ADP + Orthophosphate + Succinyl-CoA (R00405, EC 6.2.1.5). Catalysed by succinyl-CoA synthetase alpha subunit: sucD (RHO11_12870); succinyl-CoA synthetase beta subunit: sucC (RHO11_12865).
Step 8: Succinate <=> Fumarate. Quinone + Succinate <=> Hydroquinone + Fumarate (R02164, EC 1.3.5.1). Catalysed by succinate dehydrogenase flavoprotein subunit: frdA (RHO11_05550); succinate dehydrogenase iron-sulfur subunit: RHO11_05545; succinate dehydrogenase subunit C: RHO11_05540; succinate dehydrogenase subunit D: frdD (RHO11_05535).
Step 9: Fumarate <=> (S)-Malate. (S)-Malate <=> Fumarate + H2O (R01082, EC 4.2.1.2). Catalysed by fumarate hydratase, class I: RHO11_00060.
Step 10: (S)-Malate <=> Oxaloacetate. Reaction R00342 or R00361. No gene is listed for this step.

Reaction sequence 51 (genes listed for only part of it)
Step 1: CO2 + D-Ribulose 1,5-bisphosphate <=> 3-Phospho-D-glycerate. Reaction R00024. No gene is listed for this step.
Step 2: 3-Phospho-D-glycerate <=> 3-Phospho-D-glyceroyl phosphate. Reaction R01512 (pgk), as in step 7 of reaction sequence 7.
Step 3: 3-Phospho-D-glyceroyl phosphate <=> D-Glyceraldehyde 3-phosphate. Reaction R01061 (gapA), as in step 6 of reaction sequence 7.
Step 4: D-Glyceraldehyde 3-phosphate <=> Glycerone phosphate. Reaction R01015 (tpiA), as in step 5 of reaction sequence 7.
Step 5: D-Glyceraldehyde 3-phosphate + Glycerone phosphate <=> D-Fructose 1,6-bisphosphate. Reaction R01068 (fbaA), as in step 4 of reaction sequence 7.
Step 6: D-Fructose 1,6-bisphosphate <=> D-Fructose 6-phosphate. D-Fructose 1,6-bisphosphate + H2O <=> D-Fructose 6-phosphate + Orthophosphate (R00762, EC 3.1.3.11). Catalysed by fructose-1,6-bisphosphatase I: fbp (RHO11_03990).
Step 7: D-Fructose 6-phosphate + D-Glyceraldehyde 3-phosphate <=> D-Erythrose 4-phosphate + D-Xylulose 5-phosphate. Reaction R01067 (tkt, RHO11_11820, RHO11_11825), as in step 8 of reaction sequence 3.
Step 8: D-Erythrose 4-phosphate + Glycerone phosphate <=> Sedoheptulose 1,7-bisphosphate. Sedoheptulose 1,7-bisphosphate <=> Glycerone phosphate + D-Erythrose 4-phosphate (R01829, EC 4.1.2.13). Catalysed by fructose-bisphosphate aldolase, class II: fbaA.
Step 9: From the product of step 7: D-Erythrose 4-phosphate + D-Fructose 6-phosphate <=> Sedoheptulose 7-phosphate + D-Glyceraldehyde 3-phosphate. Reaction R08575 (tal), as in step 7 of reaction sequence 3.
Step 10: From the product of step 8: Sedoheptulose 1,7-bisphosphate <=> Sedoheptulose 7-phosphate. Reaction R01845. No gene is listed for this step.
Step 11: Sedoheptulose 7-phosphate + D-Glyceraldehyde 3-phosphate <=> D-Ribose 5-phosphate + D-Xylulose 5-phosphate. Reaction R01641 (tkt, RHO11_11820, RHO11_11825), as in step 6 of reaction sequence 3.
Step 12: D-Ribose 5-phosphate <=> D-Ribulose 5-phosphate. Reaction R01056 (rpiA, rpiB, RHO11_03455, RHO11_10820), as in step 5 of reaction sequence 3.
Step 13: From the product of step 11: D-Xylulose 5-phosphate <=> D-Ribulose 5-phosphate. Reaction R01529 (rpe, RHO11_09155, RHO11_10565), as in step 4 of reaction sequence 3.
Step 14: D-Ribulose 5-phosphate <=> D-Ribulose 1,5-bisphosphate. Reaction R01523. No gene is listed for this step.

Reaction sequence 52 (genes listed for only part of it)
Step 1: Acetyl-CoA <=> Pyruvate. Reaction R01196 (nifJ), as in the alternative to steps 1-3 of reaction sequence 33. Alternatively: Reaction R10866 (nifJ), as in the alternative to steps 1-3 of reaction sequence 33.
Step 2: Pyruvate <=> Phosphoenolpyruvate. Reaction R00199 or R00206. No gene is listed for this step.
Step 3: Phosphoenolpyruvate <=> Oxaloacetate. Orthophosphate + Oxaloacetate <=> H2O + Phosphoenolpyruvate + CO2 (R00345, EC 4.1.1.31). Catalysed by phosphoenolpyruvate carboxylase: ppc (RHO11_09455).
  Alternative to steps 2-3: Pyruvate <=> Oxaloacetate. ATP + Pyruvate + HCO3- <=> ADP + Orthophosphate + Oxaloacetate (R00344, EC 6.4.1.1). Catalysed by pyruvate carboxylase: RHO11_03820.
Step 4: Oxaloacetate <=> (S)-Malate. Reaction R00342. No gene is listed for this step.
Step 5: (S)-Malate <=> Fumarate. Reaction R01082 (RHO11_00060), as in step 9 of reaction sequence 50.
Step 6: Fumarate <=> Succinate. Reaction R02164 (frdA, RHO11_05545, RHO11_05540, frdD), as in step 8 of reaction sequence 50.
Step 7: Succinate <=> Succinyl-CoA. Reaction R00405 (sucD, sucC), as in step 7 of reaction sequence 50.
Step 8: Succinyl-CoA <=> 2-Oxoglutarate. Reaction R01197. No gene is listed for this step.
Step 9: 2-Oxoglutarate <=> Isocitrate. Reaction R00267 (icd), as in step 3 of reaction sequence 15.
Step 10: Isocitrate <=> cis-Aconitate. Reaction R01900 (RHO11_00560), as in step 2 of reaction sequence 15.
Step 11: cis-Aconitate <=> Citrate. Reaction R01325 (RHO11_00560), as in step 2 of reaction sequence 15.
Step 12: Citrate <=> (3S)-Citryl-CoA. Reaction R01322. No gene is listed for this step.
Step 13: (3S)-Citryl-CoA <=> Oxaloacetate + Acetyl-CoA. Reaction R00354. No gene is listed for this step.

Reaction sequence 53 (genes listed for only part of it)
Step 1: UDP-N-acetyl-alpha-D-glucosamine <=> UDP-3-O-(3-hydroxytetradecanoyl)-N-acetylglucosamine. (3R)-3-Hydroxytetradecanoyl-[acyl-carrier protein] + UDP-N-acetyl-alpha-D-glucosamine <=> Acyl-carrier protein + UDP-3-O-(3-hydroxytetradecanoyl)-N-acetylglucosamine (R04567, EC 2.3.1.129). Catalysed by UDP-N-acetylglucosamine acyltransferase: lpxA (RHO11_09680).
Step 2: UDP-3-O-(3-hydroxytetradecanoyl)-N-acetylglucosamine <=> UDP-3-O-(3-hydroxytetradecanoyl)-D-glucosamine. UDP-3-O-(3-hydroxytetradecanoyl)-N-acetylglucosamine + H2O <=> UDP-3-O-(3-hydroxytetradecanoyl)-D-glucosamine + Acetate (R04587, EC 3.5.1.108). Catalysed by UDP-3-O-[3-hydroxymyristoyl] N-acetylglucosamine deacetylase: lpxC (RHO11_05835).
Step 3: UDP-3-O-(3-hydroxytetradecanoyl)-D-glucosamine <=> UDP-2,3-bis(3-hydroxytetradecanoyl)glucosamine. UDP-3-O-(3-hydroxytetradecanoyl)-D-glucosamine + (3R)-3-Hydroxytetradecanoyl-[acyl-carrier protein] <=> UDP-2,3-bis(3-hydroxytetradecanoyl)glucosamine + Acyl-carrier protein (R04550, EC 2.3.1.191). Catalysed by UDP-3-O-[3-hydroxymyristoyl] glucosamine N-acyltransferase: lpxD (RHO11_07870).
Step 4: UDP-2,3-bis(3-hydroxytetradecanoyl)glucosamine <=> Lipid X. UDP-2,3-bis(3-hydroxytetradecanoyl)glucosamine + H2O <=> UMP + Lipid X (R04549, EC 3.6.1.54). Catalysed by UDP-2,3-diacylglucosamine hydrolase: RHO11_04120.
Step 5: UDP-2,3-bis(3-hydroxytetradecanoyl)glucosamine + Lipid X <=> Lipid A disaccharide. UDP-2,3-bis(3-hydroxytetradecanoyl)glucosamine + Lipid X <=> UDP + Lipid A disaccharide (R04606, EC 2.4.1.182). Catalysed by lipid-A-disaccharide synthase: lpxB (RHO11_09685).
Step 6: Lipid A disaccharide <=> 2,3,2'3'-Tetrakis(3-hydroxytetradecanoyl)-D-glucosaminyl-1,6-beta-D-glucosamine 1,4'-bisphosphate. ATP + Lipid A disaccharide <=> ADP + 2,3,2'3'-Tetrakis(3-hydroxytetradecanoyl)-D-glucosaminyl-1,6-beta-D-glucosamine 1,4'-bisphosphate (R04657, EC 2.7.1.130). Catalysed by tetraacyldisaccharide 4'-kinase: lpxK (RHO11_05355).
Step 7: 2,3,2'3'-Tetrakis(3-hydroxytetradecanoyl)-D-glucosaminyl-1,6-beta-D-glucosamine 1,4'-bisphosphate <=> 3-Deoxy-D-manno-octulosonyl-lipid IV(A). 2,3,2'3'-Tetrakis(3-hydroxytetradecanoyl)-D-glucosaminyl-1,6-beta-D-glucosamine 1,4'-bisphosphate + CMP-3-deoxy-D-manno-octulosonate <=> 3-Deoxy-D-manno-octulosonyl-lipid IV(A) + CMP (R04658, EC 2.4.99.12). Catalysed by 3-deoxy-D-manno-octulosonic-acid transferase: waaA (RHO11_06990).
Step 8: 3-Deoxy-D-manno-octulosonyl-lipid IV(A) <=> KDO2-lipid IVA. 3-Deoxy-D-manno-octulosonyl-lipid IV(A) + CMP-3-deoxy-D-manno-octulosonate <=> KDO2-lipid IVA + CMP (R05074, EC 2.4.99.13). Catalysed by 3-deoxy-D-manno-octulosonic-acid transferase: waaA.
Step 9: KDO2-lipid IVA <=> Lauroyl-KDO2-lipid IV(A). Dodecanoyl-[acyl-carrier protein] + KDO2-lipid IVA <=> Lauroyl-KDO2-lipid IV(A) + Acyl-carrier protein (R05146, EC 2.3.1.241). Catalysed by Kdo2-lipid IVA lauroyltransferase/acyltransferase: RHO11_07180.
Step 10: Lauroyl-KDO2-lipid IV(A) <=> KDO2-lipid A. Reaction R05075. No gene is listed for this step.

Reaction sequence 54 (genes listed for only part of it)
Step 1: D-Glyceraldehyde 3-phosphate + Pyruvate <=> 1-Deoxy-D-xylulose 5-phosphate. Pyruvate + D-Glyceraldehyde 3-phosphate <=> 1-Deoxy-D-xylulose 5-phosphate + CO2 (R05636, EC 2.2.1.7). Catalysed by 1-deoxy-D-xylulose-5-phosphate synthase: dxs (RHO11_06090).
Step 2: 1-Deoxy-D-xylulose 5-phosphate <=> 2-C-Methyl-D-erythritol 4-phosphate. 2-C-Methyl-D-erythritol 4-phosphate + NADP+ <=> 1-Deoxy-D-xylulose 5-phosphate + NADPH + H+ (R05688, EC 1.1.1.267). Catalysed by 1-deoxy-D-xylulose-5-phosphate reductoisomerase: ispC (RHO11_11620).
Step 3: 2-C-Methyl-D-erythritol 4-phosphate <=> 4-(Cytidine 5'-diphospho)-2-C-methyl-D-erythritol. 2-C-Methyl-D-erythritol 4-phosphate + CTP <=> 4-(Cytidine 5'-diphospho)-2-C-methyl-D-erythritol + Diphosphate (R05633, EC 2.7.7.60). Catalysed by 2-C-methyl-D-erythritol 4-phosphate cytidylyltransferase: ispD (RHO11_04340).
Step 4: 4-(Cytidine 5'-diphospho)-2-C-methyl-D-erythritol <=> 2-Phospho-4-(cytidine 5'-diphospho)-2-C-methyl-D-erythritol. 4-(Cytidine 5'-diphospho)-2-C-methyl-D-erythritol + ATP <=> 2-Phospho-4-(cytidine 5'-diphospho)-2-C-methyl-D-erythritol + ADP (R05634, EC 2.7.1.148). Catalysed by 4-diphosphocytidyl-2-C-methyl-D-erythritol kinase: ispE (RHO11_02025).
Step 5: 2-Phospho-4-(cytidine 5'-diphospho)-2-C-methyl-D-erythritol <=> 2-C-Methyl-D-erythritol 2,4-cyclodiphosphate. 2-Phospho-4-(cytidine 5'-diphospho)-2-C-methyl-D-erythritol <=> 2-C-Methyl-D-erythritol 2,4-cyclodiphosphate + CMP (R05637, EC 4.6.1.12). Catalysed by 2-C-methyl-D-erythritol 2,4-cyclodiphosphate synthase: ispF (RHO11_04335).
Step 6: 2-C-Methyl-D-erythritol 2,4-cyclodiphosphate <=> 1-Hydroxy-2-methyl-2-butenyl 4-diphosphate. 2-C-Methyl-D-erythritol 2,4-cyclodiphosphate + 2 Reduced ferredoxin <=> 1-Hydroxy-2-methyl-2-butenyl 4-diphosphate + H2O + 2 Oxidized ferredoxin (R08689, EC 1.17.7.1). Catalysed by (E)-4-hydroxy-3-methylbut-2-enyl-diphosphate synthase: ispG (RHO11_08740). Alternatively: 1-Hydroxy-2-methyl-2-butenyl 4-diphosphate + H2O + Oxidized flavodoxin <=> 2-C-Methyl-D-erythritol 2,4-cyclodiphosphate + Reduced flavodoxin (R10859, EC 1.17.7.3). Catalysed by (E)-4-hydroxy-3-methylbut-2-enyl-diphosphate synthase: ispG.
Step 7: 1-Hydroxy-2-methyl-2-butenyl 4-diphosphate <=> Isopentenyl diphosphate. 1-Hydroxy-2-methyl-2-butenyl 4-diphosphate + 2 Reduced ferredoxin + 2 H+ <=> Isopentenyl diphosphate + 2 Oxidized ferredoxin + H2O (R05884, EC 1.17.7.4). Catalysed by 4-hydroxy-3-methylbut-2-en-1-yl diphosphate reductase: ispH (RHO11_13100).
Step 8: Isopentenyl diphosphate <=> Dimethylallyl diphosphate. Reaction R01123. No gene is listed for this step.

Reaction sequence 55 (genes listed for only part of it)
Step 1: Chorismate <=> 4-Hydroxybenzoate. Reaction R01302. No gene is listed for this step.
Step 2: 4-Hydroxybenzoate + all-trans-Polyprenyl diphosphate <=> 4-Hydroxy-3-polyprenylbenzoate. all-trans-Polyprenyl diphosphate + 4-Hydroxybenzoate <=> 4-Hydroxy-3-polyprenylbenzoate + Diphosphate (R05000, EC 2.5.1.39). Catalysed by 4-hydroxybenzoate polyprenyltransferase: ubiA (RHO11_10855).
Step 3: 4-Hydroxy-3-polyprenylbenzoate <=> 2-Polyprenylphenol. 2-Polyprenylphenol + CO2 <=> 4-Hydroxy-3-polyprenylbenzoate (R04985, EC 4.1.1.98). Catalysed by 4-hydroxy-3-polyprenylbenzoate decarboxylase: ubiD (RHO11_07950); flavin prenyltransferase: RHO11_07800.
Step 4: 2-Polyprenylphenol <=> 2-Polyprenyl-6-hydroxyphenol. 2-Polyprenylphenol + Prephenate + Acceptor <=> 2-Polyprenyl-6-hydroxyphenol + Phenylpyruvate + CO2 + Reduced acceptor (R13439, EC 1.97.1.15). Catalysed by 2-(all-trans-polyprenyl)phenol 6-hydroxylase (prephenate) UbiU: RHO11_11765; 2-(all-trans-polyprenyl)phenol 6-hydroxylase (prephenate) UbiV: RHO11_11760.
Step 5: 2-Polyprenyl-6-hydroxyphenol <=> 2-Polyprenyl-6-methoxyphenol. 2-Polyprenyl-6-hydroxyphenol + S-Adenosyl-L-methionine <=> 2-Polyprenyl-6-methoxyphenol + S-Adenosyl-L-homocysteine (R08769, EC 2.1.1.222). Catalysed by 2-polyprenyl-6-hydroxyphenyl methylase / 3-demethylubiquinone-9 3-methyltransferase: ubiG (RHO11_04600).
Step 6: 2-Polyprenyl-6-methoxyphenol <=> 2-Methoxy-6-all-trans-polyprenyl-1,4-benzoquinol. 2-Polyprenyl-6-methoxyphenol + Prephenate + Acceptor <=> 2-Methoxy-6-all-trans-polyprenyl-1,4-benzoquinol + Phenylpyruvate + CO2 + Reduced acceptor (R13440, EC 1.97.1.15). Catalysed by 2-(all-trans-polyprenyl)phenol 6-hydroxylase (prephenate) UbiU: RHO11_11765; 2-(all-trans-polyprenyl)phenol 6-hydroxylase (prephenate) UbiV: RHO11_11760.
Step 7: 2-Methoxy-6-all-trans-polyprenyl-1,4-benzoquinol <=> 5-Methoxy-2-methyl-3-(all-trans-polyprenyl)benzene-1,4-diol. S-Adenosyl-L-methionine + 2-Methoxy-6-all-trans-polyprenyl-1,4-benzoquinol <=> S-Adenosyl-L-homocysteine + 5-Methoxy-2-methyl-3-(all-trans-polyprenyl)benzene-1,4-diol (R09737, EC 2.1.1.201). Catalysed by demethylmenaquinone methyltransferase / 2-methoxy-6-polyprenyl-1,4-benzoquinol methylase: ubiE (RHO11_13045).
Step 8: 5-Methoxy-2-methyl-3-(all-trans-polyprenyl)benzene-1,4-diol <=> 3-Demethylubiquinol. 5-Methoxy-2-methyl-3-(all-trans-polyprenyl)benzene-1,4-diol + Prephenate + Acceptor <=> 3-Demethylubiquinol + Phenylpyruvate + CO2 + Reduced acceptor (R13441, EC 1.97.1.15). Catalysed by 2-(all-trans-polyprenyl)phenol 6-hydroxylase (prephenate) UbiU: RHO11_11765; 2-(all-trans-polyprenyl)phenol 6-hydroxylase (prephenate) UbiV: RHO11_11760.
Step 9: 3-Demethylubiquinol <=> Ubiquinol. S-Adenosyl-L-methionine + 3-Demethylubiquinol <=> S-Adenosyl-L-homocysteine + Ubiquinol (R12657, EC 2.1.1.64). Catalysed by 2-polyprenyl-6-hydroxyphenyl methylase / 3-demethylubiquinone-9 3-methyltransferase: ubiG.

Reaction sequence 56 (genes listed for only part of it)
Step 1: Malonyl-[acyl-carrier protein] <=> Malonyl-[acp] methyl ester. Reaction R09543. No gene is listed for this step.
Step 2: Malonyl-[acp] methyl ester <=> 3-Ketoglutaryl-[acp] methyl ester. Malonyl-[acp] methyl ester + Malonyl-[acyl-carrier protein] <=> 3-Ketoglutaryl-[acp] methyl ester + CO2 + Acyl-carrier protein (R10115, EC 2.3.1.179, 2.3.1.41). Catalysed by 3-oxoacyl-[acyl-carrier-protein] synthase I: fabB, RHO11_10480; 3-oxoacyl-[acyl-carrier-protein] synthase II: fabF, RHO11_10465.
Step 3: 3-Ketoglutaryl-[acp] methyl ester <=> 3-Hydroxyglutaryl-[acp] methyl ester. 3-Ketoglutaryl-[acp] methyl ester + NADPH + H+ <=> 3-Hydroxyglutaryl-[acp] methyl ester + NADP+ (R10116, EC 1.1.1.100). Catalysed by 3-oxoacyl-[acyl-carrier protein] reductase: fabG, RHO11_10470.
Step 4: 3-Hydroxyglutaryl-[acp] methyl ester <=> Enoylglutaryl-[acp] methyl ester. 3-Hydroxyglutaryl-[acp] methyl ester <=> Enoylglutaryl-[acp] methyl ester + H2O (R10117, EC 4.2.1.59). Catalysed by 3-hydroxyacyl-[acyl-carrier-protein] dehydratase: fabZ.
Step 5: Enoylglutaryl-[acp] methyl ester <=> Glutaryl-[acp] methyl ester. Reaction R10118. No gene is listed for this step.
Step 6: Glutaryl-[acp] methyl ester <=> 3-Ketopimeloyl-[acp] methyl ester. Glutaryl-[acp] methyl ester + Malonyl-[acyl-carrier protein] <=> 3-Ketopimeloyl-[acp] methyl ester + CO2 + Acyl-carrier protein (R10119, EC 2.3.1.179, 2.3.1.41). Catalysed by 3-oxoacyl-[acyl-carrier-protein] synthase I: fabB, RHO11_10480; 3-oxoacyl-[acyl-carrier-protein] synthase II: fabF, RHO11_10465.
Step 7: 3-Ketopimeloyl-[acp] methyl ester <=> 3-Hydroxypimeloyl-[acp] methyl ester. 3-Ketopimeloyl-[acp] methyl ester + NADPH + H+ <=> 3-Hydroxypimeloyl-[acp] methyl ester + NADP+ (R10120, EC 1.1.1.100). Catalysed by 3-oxoacyl-[acyl-carrier protein] reductase: fabG, RHO11_10470.
Step 8: 3-Hydroxypimeloyl-[acp] methyl ester <=> Enoylpimeloyl-[acp] methyl ester. 3-Hydroxypimeloyl-[acp] methyl ester <=> Enoylpimeloyl-[acp] methyl ester + H2O (R10121, EC 4.2.1.59). Catalysed by 3-hydroxyacyl-[acyl-carrier-protein] dehydratase: fabZ.
Step 9: Enoylpimeloyl-[acp] methyl ester <=> Pimeloyl-[acyl-carrier protein] methyl ester. Reaction R10122. No gene is listed for this step.
Step 10: Pimeloyl-[acyl-carrier protein] methyl ester <=> Pimeloyl-[acyl-carrier protein]. Reaction R09725. No gene is listed for this step.

Reaction sequence 57 (genes listed for only part of it)
Step 1: GTP <=> Formamidopyrimidine nucleoside triphosphate. Reaction R00428 (folE), as in step 1 of reaction sequence 2.
Step 2: Formamidopyrimidine nucleoside triphosphate <=> 2,5-Diaminopyrimidine nucleoside triphosphate. Reaction R05046 (folE), as in step 2 of reaction sequence 2.
Step 3: 2,5-Diaminopyrimidine nucleoside triphosphate <=> 2,5-Diamino-6-(5'-triphosphoryl-3',4'-trihydroxy-2'-oxopentyl)-amino-4-oxopyrimidine. Reaction R05048 (folE), as in step 3 of reaction sequence 2.
Step 4: 2,5-Diamino-6-(5'-triphosphoryl-3',4'-trihydroxy-2'-oxopentyl)-amino-4-oxopyrimidine <=> 7,8-Dihydroneopterin 3'-triphosphate. Reaction R04639 (folE), as in step 4 of reaction sequence 2.
Step 5: 7,8-Dihydroneopterin 3'-triphosphate <=> 6-Carboxy-5,6,7,8-tetrahydropterin. Reaction R09959. No gene is listed for this step.
Step 6: 6-Carboxy-5,6,7,8-tetrahydropterin <=> 7-Carboxy-7-carbaguanine. Reaction R10002. No gene is listed for this step.
Step 7: 7-Carboxy-7-carbaguanine <=> 7-Cyano-7-carbaguanine. 2 ATP + Ammonia + 7-Carboxy-7-carbaguanine <=> 2 AMP + 2 Diphosphate + 7-Cyano-7-carbaguanine (R09978, EC 6.3.4.20). Catalysed by 7-cyano-7-deazaguanine synthase: queC (RHO11_05465).
Step 8: 7-Cyano-7-carbaguanine <=> 7-Aminomethyl-7-carbaguanine. 7-Aminomethyl-7-carbaguanine + 2 NADP+ <=> 7-Cyano-7-carbaguanine + 2 NADPH + 2 H+ (R07605, EC 1.7.1.13). Catalysed by 7-cyano-7-deazaguanine reductase: queF (RHO11_05470).

Reaction sequence 58 (genes listed for only part of it)
Step 1: L-Glutamine <=> Carbamoyl phosphate. 2 ATP + L-Glutamine + HCO3- + H2O <=> 2 ADP + Orthophosphate + L-Glutamate + Carbamoyl phosphate (R00575, EC 6.3.5.5). Catalysed by carbamoyl-phosphate synthase large subunit: RHO11_03045, carB (RHO11_12250); carbamoyl-phosphate synthase small subunit: carA (RHO11_12255).
Step 2: Carbamoyl phosphate <=> N-Carbamoyl-L-aspartate. Reaction R01397. No gene is listed for this step.
Step 3: N-Carbamoyl-L-aspartate <=> (S)-Dihydroorotate. (S)-Dihydroorotate + H2O <=> N-Carbamoyl-L-aspartate (R01993, EC 3.5.2.3). Catalysed by dihydroorotase: pyrC (RHO11_00085), RHO11_13660.
Step 4: (S)-Dihydroorotate <=> Orotate. (S)-Dihydroorotate + NAD+ <=> Orotate + H+ + NADH (R01869, EC 1.3.1.14). Catalysed by dihydroorotate dehydrogenase electron transfer subunit: RHO11_00075; dihydroorotate dehydrogenase (NAD+) catalytic subunit: RHO11_00080.
Step 5: Orotate + 5-Phospho-alpha-D-ribose 1-diphosphate <=> Orotidine 5'-phosphate. Orotidine 5'-phosphate + Diphosphate <=> Orotate + 5-Phospho-alpha-D-ribose 1-diphosphate (R01870, EC 2.4.2.10). Catalysed by orotate phosphoribosyltransferase: pyrE (RHO11_02620).
Step 6: Orotidine 5'-phosphate <=> UMP. Orotidine 5'-phosphate <=> UMP + CO2 (R00965, EC 4.1.1.23). Catalysed by orotidine-5'-phosphate decarboxylase: pyrF (RHO11_12755).

Reaction sequence 59 (genes listed for only part of it)
Step 1: D-Galactonate <=> 2-Dehydro-3-deoxy-D-galactonate. Reaction R03033. No gene is listed for this step.

Name of this pathway: Metabolic pathways - Orbus mooreae
KEGG pathway omo01100
